Glucosinolate biosynthesis in Bacteroides uniformis CL03T12C37
Subsystem of 997890.6 (emmamglass/ProbioticsAndWomensHealth), a genome-scale metabolic model of Bacteroides uniformis CL03T12C37. It holds 6 reactions and 1 gene.
The model file names no subsystems; reactions are grouped by the subsystem or pathway that their identifiers have in BiGG, VMH, KEGG or MetaCyc, so a group may be only a fragment of its pathway.
The model names genes by KEGG entries, such as bun:Bun01g_17780. These are probably homologs, not this organism's own genes.

- 2-(2'-Methylthio)ethylmalate ⇌ 3-(2'-Methylthio)ethylmalate in the cytosol. 2-(2'-methylthio)ethylmalate hydroxymutase (EC 5.4.4.-), encoded by bun:Bun01g_17780.
- 2-(7'-Methylthio)heptylmalate ⇌ 3-(7'-Methylthio)heptylmalate in the cytosol. 2-(3'-methylthio)heptylmalate hydroxymutase (EC 5.4.4.-), encoded by bun:Bun01g_17780.
- 2-(4'-Methylthio)butylmalate ⇌ 3-(4'-Methylthio)butylmalate in the cytosol. 2-(3'-methylthio)butylmalate hydroxymutase (EC 5.4.4.-), encoded by bun:Bun01g_17780.
- 2-(5'-Methylthio)pentylmalate ⇌ 3-(5'-Methylthio)pentylmalate in the cytosol. 2-(3'-methylthio)pentylmalate hydroxymutase (EC 5.4.4.-), encoded by bun:Bun01g_17780.
- 2-(6'-Methylthio)hexylmalate ⇌ 3-(6'-Methylthio)hexylmalate in the cytosol. 2-(3'-methylthio)hexylmalate hydroxymutase (EC 5.4.4.-), encoded by bun:Bun01g_17780.
- 2-(3'-Methylthio)propylmalate ⇌ 3-(3'-Methylthio)propylmalate in the cytosol. 2-(3'-methylthio)propylmalate hydroxymutase (EC 5.4.4.-), encoded by bun:Bun01g_17780.